Starch and sucrose metabolism in Mycobacterium tuberculosis variant bovis AF2122/97
Subsystem of KBase model GCF_000195835.1, a genome-scale metabolic model of Mycobacterium tuberculosis variant bovis AF2122/97. It holds 11 reactions and 8 genes.
The model file names no subsystems; reactions are grouped by the subsystem or pathway that their identifiers have in BiGG, VMH, KEGG or MetaCyc, so a group may be only a fragment of its pathway.

1. maltose glucohydrolase, EC 3.2.1.20
   H2O + Maltose → 2 D-Glucose  (cytosol)
   Genes: Mb2498
   KEGG R06084

2. Amylomaltase (maltotetraose), EC 2.4.1.25, 2.4.1.8, 3.2.1.20
   Maltose + Maltotetraose ⇌ D-Glucose + Maltopentaose  (cytosol)
   Genes: Mb1810c

3. alpha,alpha-Trehalose:orthophosphate beta-D-glucosyltransferase, EC 2.4.1.64
   Phosphate + TRHL ⇌ D-Glucose + beta-D-Glucose 1-phosphate  (cytosol)
   Genes: Mb3434
   KEGG R06053

4. Maltose:phosphate 1-beta-D-glucosyltransferase, EC 2.4.1.8
   Phosphate + Maltose ⇌ D-Glucose + beta-D-Glucose 1-phosphate  (cytosol)
   Genes: Mb3434
   KEGG R06040

5. Amylomaltase (maltopentaose), EC 2.4.1.25, 2.4.1.8, 3.2.1.20
   Maltose + Maltopentaose ⇌ D-Glucose + Maltohexaose  (cytosol)
   Genes: Mb1810c

6. Amylomaltase (maltotriose), EC 2.4.1.25, 2.4.1.8, 3.2.1.20
   Maltose + Amylotriose ⇌ D-Glucose + Maltotetraose  (cytosol)
   Genes: Mb1810c

7. Maltose alpha-D-glucosylmutase, EC 5.4.99.16
   Maltose ⇌ TRHL  (cytosol)
   Genes: Mb0131
   KEGG R06218

8. ATP:alpha-D-glucose-1-phosphate adenylyltransferase, EC 2.7.7.27
   ATP + Glucose-1-phosphate ⇌ PPi + ADPglucose  (cytosol)
   Genes: Mb1245
   KEGG R00948

9. cellobiose glucohydrolase, EC 3.2.1.21
   H2O + CELB → 2 beta-D-Glucose  (cytosol)
   Genes: Mb0192
   KEGG R06092

10. Trehalose-6-phosphate phosphohydrolase, EC 3.1.3.12
   H2O + Trehalose 6-phosphate → Phosphate + TRHL  (cytosol)
   Genes: Mb2029 and Mb3407
   KEGG R06228

11. cellobiose glucohydrolase, EC 3.2.1.21, 3.2.1.74
   H2O + CELB → 2 D-Glucose  (cytosol)
   Genes: Mb0192
   KEGG R06104

Genes: Mb2498, Mb1810c, Mb0131, Mb1245, Mb3434, Mb0192, Mb2029, Mb3407